Lysine metabolism in Escherichia coli KTE16
Subsystem of AGORA2 Escherichia coli KTE16, a genome-scale metabolic model of Escherichia coli KTE16, version 2.01. It holds 21 reactions and 25 genes.

- N2-Acetyl-L-aminoadipyl-delta-phosphate + NADPH → N2-Acetyl-L-aminoadipate semialdehyde + NADP+ + phosphate in the cytosol. Lysine biosynthesis AAA pathway 2/AcetylCoA to Lysine, encoded by WCY_RS02165 or WP_001289178.1 or WP_000799949.1.
- H2O + Lysopine + NADP+ ⇌ H+ + L-lysine + NADPH + Pyruvate in the cytosol. N2-(D-1-carboxylethyl)-L-lysine:NADP+ oxidoreductase (L-lysine-forming), encoded by WCY_RS18755 or WP_001298540.1.
- L-lysine ⇌ (3S)-3,6-Diaminohexanoate in the cytosol. Lysine 2,3-aminomutase (EC 5.4.3.2), encoded by WCY_RS22510.
- H+ + L-lysine → 1,5-Diaminopentane + CO2 in the cytosol. lysine decarboxylase (EC 4.1.1.18), encoded by (WP_000978629.1 or WP_001295380.1) or WCY_RS22585 or WCY_RS20135.
- 1,5-Diaminopentane + 2-Oxoglutarate → L-glutamate + H2O + H+ + Piperideine in the cytosol. Cadaverine aminotranferase, no gene assigned.
- 5-Aminopentanoate + 2-Oxoglutarate ⇌ L-glutamate + 5-Oxopentanoate in the cytosol. 5-aminopentanoate:2-oxoglutarate aminotransferase (EC 2.6.1.48), no gene assigned.
- 2-Oxoglutarate + N-Succinyl-LL-2,6-diaminoheptanedioate ⇌ L-glutamate + N-Succinyl-2-L-amino-6-oxoheptanedioate in the cytosol. succinyldiaminopimelate transaminase (EC 2.6.1.17), encoded by 1169335.3.4501_8.peg.
- H2O + NAD+ + 5-Oxopentanoate ⇌ Glutarate + 2 H+ + NADH in the cytosol. glutarate-semialdehyde:NAD+ oxidoreductase (EC 1.2.1.20), no gene assigned.
- ATP + CoA + Glutarate → ADP + glutaryl-CoA(5-) + phosphate in the cytosol. glutaryl-CoA synthetase (EC 6.2.1.6), no gene assigned.
- 2 H2O + NAD+ + Piperideine → 5-Aminopentanoate + H+ + NADH in the cytosol. Piperideine dehydrogenase (EC 1.5.1), no gene assigned.
- L-lysine ⇌ D-lysine in the cytosol. Lysine racemase, encoded by WCY_RS08720 or WCY_RS00030.
- D-lysine ⇌ 2,5-Diaminohexanoate in the cytosol. D-2,6-Diaminohexanoic acid 5,6-aminomutase, encoded by WP_000045295.1.
- L-Aspartate 4-semialdehyde + Pyruvate ⇌ 4-hydroxy-tetrahydrodipicolinate + H2O + H+ in the cytosol. 4-hydroxy-tetrahydrodipicolinate synthase, encoded by 1169335.3.1359.peg or 1169335.3.3323.peg.
- 4-hydroxy-tetrahydrodipicolinate + H+ + NADH ⇌ H2O + NAD+ + 2,3,4,5-Tetrahydrodipicolinate in the cytosol. 4-hydroxy-tetrahydrodipicolinate reductase, encoded by 1169335.3.662.peg.
- H2O + Succinyl-CoA + 2,3,4,5-Tetrahydrodipicolinate → CoA + N-Succinyl-2-L-amino-6-oxoheptanedioate in the cytosol. tetrahydrodipicolinate succinylase (EC 2.3.1.117), encoded by 1169335.3.806.peg.
- H2O + N6-Acetyl-LL-2,6-diaminoheptanedioate ⇌ LL-2,6-Diaminoheptanedioate + Acetate in the cytosol. N-acetyl-L,L-diaminopimelate deacetylase (EC 3.5.1.47), encoded by 1169335.3.5026_17.peg.
- LL-2,6-Diaminoheptanedioate ⇌ meso-2,6-Diaminoheptanedioate in the cytosol. diaminopimelate epimerase (EC 5.1.1.7), encoded by WCY_RS00305 or WP_001160648.1.
- meso-2,6-Diaminoheptanedioate + H+ → CO2 + L-lysine in the cytosol. diaminopimelate decarboxylase (EC 4.1.1.20), encoded by 1169335.3.3024_21.peg or 1169335.3.5041_22.peg.
- S-Adenosyl-L-methionine + Peptidyl-L-lysine → Protein N6-Methyl-L-Lysine + S-Adenosyl-L-homocysteine in the cytosol. HMR 6975 (EC 2.1.1.43), encoded by WCY_RS09245.
- Protein N6-Methyl-L-Lysine + S-Adenosyl-L-methionine → Protein N6,N6-dimethyl-L-lysine + S-Adenosyl-L-homocysteine in the cytosol. S-Adenosyl-L-Methionine:Cytochrome-C-L-Lysine N6-Methyltransferase (EC 2.1.1.43), encoded by WCY_RS09245.
- H2O + N-Succinyl-LL-2,6-diaminoheptanedioate → LL-2,6-Diaminoheptanedioate + Succinate in the cytosol. succinyl-diaminopimelate desuccinylase (EC 3.5.1.18), encoded by 1169335.3.3316.peg.

Genes: 1169335.3.662.peg, 1169335.3.1359.peg, 1169335.3.3323.peg, WCY_RS02165, WP_001289178.1, WP_000799949.1, WCY_RS18755, WP_001298540.1, WP_000045295.1, 1169335.3.5026_17.peg, 1169335.3.3024_21.peg, 1169335.3.5041_22.peg, WCY_RS00305, WP_001160648.1, WCY_RS09245, WCY_RS22510, WP_000978629.1, WP_001295380.1, WCY_RS22585, WCY_RS20135, WCY_RS08720, WCY_RS00030, 1169335.3.3316.peg, 1169335.3.4501_8.peg, 1169335.3.806.peg